Galactose metabolism in Paenibacillus sp ICGEB2008
Subsystem of AGORA2 Paenibacillus sp ICGEB2008, a genome-scale metabolic model of Paenibacillus sp ICGEB2008, version 2.01. It holds 5 reactions and 17 genes.
Reactions are grouped by the subsystem they have in other AGORA2 strains.

- D-Glucose 1-phosphate + H+ + UTP <=> Diphosphate + UDPglucose in the cytoplasm. UTP-Glucose-1-Phosphate Uridylyltransferase (EC 2.7.7.9), encoded by Paenibacillus_sp_ICGEB2008__.RAST.CDS.1466 or Paenibacillus_sp_ICGEB2008__.RAST.CDS.3114 or Paenibacillus_sp_ICGEB2008__.RAST.CDS.234. MetaNetX MNXR69105.
- UDPglucose <=> UDP-D-galactose(2-) in the cytoplasm. UDPglucose 4-Epimerase (EC 5.1.3.2), encoded by Paenibacillus_sp_ICGEB2008__.RAST.CDS.2938 or Paenibacillus_sp_ICGEB2008__.RAST.CDS.1920 or Paenibacillus_sp_ICGEB2008__.RAST.CDS.2926 or Paenibacillus_sp_ICGEB2008__.RAST.CDS.4582. KEGG R00291; MetaNetX MNXR105057.
- D-galactopyranose 1-phosphate + H+ + UTP <=> Diphosphate + UDP-D-galactose(2-) in the cytoplasm. Galactose-1-Phosphate Uridylyltransferase (EC 2.7.7.10, 2.7.7.64), encoded by Paenibacillus_sp_ICGEB2008__.RAST.CDS.1921. Rhea 14212; KEGG R00502; MetaNetX MNXR100014.
- H2O + Lactose => D-Galactose + D-glucose in the cytoplasm. b-galactosidase (EC 3.2.1.23), encoded by Paenibacillus_sp_ICGEB2008__.RAST.CDS.331 or Paenibacillus_sp_ICGEB2008__.RAST.CDS.4188 or Paenibacillus_sp_ICGEB2008__.RAST.CDS.2209 or Paenibacillus_sp_ICGEB2008__.RAST.CDS.4184 or Paenibacillus_sp_ICGEB2008__.RAST.CDS.291 or Paenibacillus_sp_ICGEB2008__.RAST.CDS.3827 or Paenibacillus_sp_ICGEB2008__.RAST.CDS.126. MetaNetX MNXR93705.
- ATP + D-Galactose => ADP + D-galactopyranose 1-phosphate + H+ in the cytoplasm. Galactokinase (EC 2.7.1.6), encoded by Paenibacillus_sp_ICGEB2008__.RAST.CDS.1919 or Paenibacillus_sp_ICGEB2008__.RAST.CDS.1331. MetaNetX MNXR32659.